One subsystem of 1235829.3 (emmamglass/PATHGENN), a genome-scale metabolic model of Streptococcus pyogenes A20: 3 reactions and 2 genes.
The model file names no subsystems; reactions are grouped by the subsystem or pathway that their identifiers have in BiGG, VMH, KEGG or MetaCyc, so a group may be only a fragment of its pathway.
The model names genes by KEGG entries, such as caph:CGC49_06600. These are probably homologs, not this organism's own genes.

- Trinitrotoluene + 2 NADPH + 2 H+ <-> 4-Hydroxylamino-2,6-dinitrotoluene + H2O + 2 NADP in the cytosol. rxn07804 (EC 1.-.-.-), encoded by caph:CGC49_06600 or mart:BTR34_17635.
- 2 NADH + 2 H+ + Trinitrotoluene <-> H2O + 2 NAD + 4-Hydroxylamino-2,6-dinitrotoluene in the cytosol. rxn07807 (EC 1.-.-.-), encoded by caph:CGC49_06600 or mart:BTR34_17635.
- 2 NADH + 2 H+ + Trinitrotoluene <-> 2-Hydroxylamino-4,6-dinitrotoluene + H2O + 2 NAD in the cytosol. rxn07832 (EC 1.-.-.-), encoded by caph:CGC49_06600 or mart:BTR34_17635.

Genes: caph:CGC49_06600, mart:BTR34_17635

Subsystem: Nitrotoluene degradation